A KEGG organism pathway
Organism: Enterobacter sp. Crenshaw (Prokaryotes > Bacteria > Enterobacteria > Enterobacter)
Projected from a reference pathway through KEGG orthologs, so not all of it need apply to this organism.
Only part of this genome's gene assignments is listed here.

Reaction sequence 1 (genes listed for only part of it):
Step 1: 3,4-Dihydroxyphenylacetate <=> 2-Hydroxy-5-carboxymethylmuconate semialdehyde. 3,4-Dihydroxyphenylacetate + Oxygen <=> 2-Hydroxy-5-carboxymethylmuconate semialdehyde (R03303, EC 1.13.11.15). Catalysed by 3,4-dihydroxyphenylacetate 2,3-dioxygenase: hpaD (NWV12_02770).
Step 2: 2-Hydroxy-5-carboxymethylmuconate semialdehyde <=> 5-Carboxymethyl-2-hydroxymuconate. 2-Hydroxy-5-carboxymethylmuconate semialdehyde + NAD+ + H2O <=> 5-Carboxymethyl-2-hydroxymuconate + NADH + H+ (R04418, EC 1.2.1.60). Catalysed by 5-carboxymethyl-2-hydroxymuconic-semialdehyde dehydrogenase: hpaE (NWV12_02775).
Step 3: 5-Carboxymethyl-2-hydroxymuconate => 5-Carboxy-2-oxohept-3-enedioate. Reaction R04379.
Step 4: 5-Carboxy-2-oxohept-3-enedioate => 2-Hydroxyhepta-2,4-dienedioate. 5-Carboxy-2-oxohept-3-enedioate <=> 2-Hydroxyhepta-2,4-dienedioate + CO2 (R04380, EC 4.1.1.68). Catalysed by 5-oxopent-3-ene-1,2,5-tricarboxylate decarboxylase / 2-hydroxyhepta-2,4-diene-1,7-dioate isomerase: hpaG (NWV12_02780).
Step 5: 2-Hydroxyhepta-2,4-dienedioate <=> 2-Oxohept-3-enedioate. 2-Oxohept-3-enedioate <=> 2-Hydroxyhepta-2,4-dienedioate (R04134, EC 5.3.3.-). Catalysed by 5-oxopent-3-ene-1,2,5-tricarboxylate decarboxylase / 2-hydroxyhepta-2,4-diene-1,7-dioate isomerase: hpaG.

Further reactions:
  L-Tyrosine <=> 3-(4-Hydroxyphenyl)pyruvate. L-Tyrosine + 2-Oxoglutarate <=> 3-(4-Hydroxyphenyl)pyruvate + L-Glutamate (R00734, EC 2.6.1.1, 2.6.1.57, 2.6.1.9). Catalysed by aspartate aminotransferase: aspC (NWV12_07240); histidinol-phosphate aminotransferase: hisC (NWV12_14365); aromatic-amino-acid transaminase: tyrB (NWV12_01500).
  3,4-Dihydroxyphenylacetaldehyde => 3,4-Dihydroxyphenylacetate. 3,4-Dihydroxyphenylacetaldehyde + NAD+ + H2O <=> 3,4-Dihydroxyphenylacetate + NADH + H+ (R03300, EC 1.2.1.39). Catalysed by phenylacetaldehyde dehydrogenase: NWV12_10320.
  Tyramine => 4-Hydroxyphenylacetaldehyde. Tyramine + H2O + Oxygen <=> 4-Hydroxyphenylacetaldehyde + Ammonia + Hydrogen peroxide (R02382, EC 1.4.3.21). Catalysed by primary-amine oxidase: tynA (NWV12_10335).
  4-Hydroxyphenylacetaldehyde <=> 4-Hydroxyphenylacetate. 4-Hydroxyphenylacetaldehyde + NAD+ + H2O <=> 4-Hydroxyphenylacetate + NADH + H+ (R02695, EC 1.2.1.39). Catalysed by phenylacetaldehyde dehydrogenase: NWV12_10320.
  4-Hydroxyphenylacetate => 3,4-Dihydroxyphenylacetate. 4-Hydroxyphenylacetate + Oxygen + NADH + H+ <=> 3,4-Dihydroxyphenylacetate + NAD+ + H2O (R02698, EC 1.14.14.9). Catalysed by flavin reductase (NADH): NWV12_02735.
  2-Hydroxyhepta-2,4-dienedioate => 2,4-Dihydroxyhept-2-enedioate. 2-Hydroxyhepta-2,4-dienedioate + H2O <=> 2,4-Dihydroxyhept-2-enedioate (R06897, EC 4.2.1.-). Catalysed by 2-oxo-hept-3-ene-1,7-dioate hydratase: hpaH (NWV12_02760).
  2,4-Dihydroxyhept-2-enedioate => Succinate semialdehyde. Succinate semialdehyde + Pyruvate <=> 2,4-Dihydroxyhept-2-enedioate (R01647, EC 4.1.2.52). Catalysed by 4-hydroxy-2-oxoheptanedioate aldolase: hpaI (NWV12_02755).
  2-Oxohept-3-enedioate => 2,4-Dihydroxyhept-2-enedioate. 2-Oxohept-3-enedioate + H2O <=> 2,4-Dihydroxyhept-2-enedioate (R04132, EC 4.2.1.-). Catalysed by 2-oxo-hept-3-ene-1,7-dioate hydratase: hpaH.
  Dopamine => 3,4-Dihydroxyphenylacetaldehyde. Dopamine + H2O + Oxygen <=> 3,4-Dihydroxyphenylacetaldehyde + Ammonia + Hydrogen peroxide (R04300, EC 1.4.3.21). Catalysed by primary-amine oxidase: tynA.
  3-Hydroxyphenylacetate => 3,4-Dihydroxyphenylacetate. 3-Hydroxyphenylacetate + Oxygen + NADH + H+ <=> 3,4-Dihydroxyphenylacetate + NAD+ + H2O (R03299, EC 1.14.14.9). Catalysed by flavin reductase (NADH): NWV12_02735.
  3,4-Dihydroxyphenylethyleneglycol <=> 3,4-Dihydroxymandelaldehyde. 3,4-Dihydroxyphenylethyleneglycol + NAD+ <=> 3,4-Dihydroxymandelaldehyde + NADH + H+ (R04880, EC 1.1.1.1). Catalysed by acetaldehyde dehydrogenase / alcohol dehydrogenase: adhE (NWV12_12690).

This pathway is Tyrosine metabolism - Enterobacter sp. Crenshaw.
KEGG pathway entc00350
Class: Metabolism > Amino acid metabolism
